Secondary transporters in an organism or community that the file does not name
Subsystem of SRR9205686.asm1 (Gibbons-Lab/2021_microbiome_course_data), a genome-scale metabolic model of an organism or community that the file does not name. It holds 7 reactions and 7 genes.
The model file names no subsystems; reactions are grouped by the subsystem or pathway that their identifiers have in BiGG, VMH, KEGG or MetaCyc, so a group may be only a fragment of its pathway.

reaction | equation | compartment | EC | gene rule | PMID
ABG4t2 | 4-aminobenzoate-glutamate [extracellular space] + H+ [extracellular space] -> 4-aminobenzoate-glutamate [cytosol] + H+ [cytosol] | several | - | k141_21_282 or k141_9_148 | -
CAt6 | Calcium [cytosol] + Sodium [extracellular space] <-> Calcium [extracellular space] + Sodium [cytosol] | several | - | k141_28_16 | -
CHORt2: Chorismate transport inout via proton symport | Chorismate [extracellular space] + H+ [extracellular space] -> Chorismate [cytosol] + H+ [cytosol] | several | - | - | -
GALt2_3 | Beta D-Galactose [extracellular space] + H+ [extracellular space] -> Beta D-Galactose [cytosol] + H+ [cytosol] | several | - | - | -
NAt6 | H+ [extracellular space] + Sodium [extracellular space] -> H+ [cytosol] + Sodium [cytosol] | several | - | k141_15_282 or k141_50_15 | -
SBTt2: D sorbitol transport in via proton symport | H+ [extracellular space] + D-Sorbitol [extracellular space] -> H+ [cytosol] + D-Sorbitol [cytosol] | several | - | k141_56_204 | -
r2136: Major Facilitator(MFS) TCDB:2.A.1.14.6 | Sodium [extracellular space] + Phosphate [extracellular space] -> Sodium [cytosol] + Phosphate [cytosol] | several | - | k141_70_84 | -

Genes: k141_21_282, k141_9_148, k141_28_16, k141_15_282, k141_50_15, k141_56_204, k141_70_84